One subsystem of blankName (QuantitativeBiology/ai-hackathon-humangem), a genome-scale metabolic model of Homo sapiens: 572 reactions and 55 genes (part 3 of 4).

- H+ + NADPH + O2 + atorvastatin-lactone -> H2O + NADP+ + 4-hydroxy-atorvastatin-lactone / para-hydroxy-atorvastatin lactone in the endoplasmic reticulum. oxidation of atorvastatin lactone to 4-hydroxy-atorvastatin-lactone in hepatocytes (EC 1.14.13.-, 1.14.14.1), encoded by CYP3A5 or CYP3A4. PMID 14531725, 9804052, 12036392, 15998357, 16388406, 18720283.
- 4-hydroxy-atorvastatin-lactone / para-hydroxy-atorvastatin lactone [endoplasmic reticulum] <-> 4-hydroxy-atorvastatin-lactone / para-hydroxy-atorvastatin lactone [cytosol]. 4HATVLACitr, no gene assigned.
- H2O + 4-hydroxy-atorvastatin-lactone / para-hydroxy-atorvastatin lactone -> H+ + 4-hydroxy-atorvastatin-acid / para-hydroxy-atorvastatin acid in the cytosol. conversion of 4-hydroxy-atorvastatin-lactone to its acid form in hepatocytes (EC 3.1.1.2), encoded by PON3. PMID 11038166, 14531725, 11950779.
- ATP [cytosol] + H2O [cytosol] + 4-hydroxy-atorvastatin-acid / para-hydroxy-atorvastatin acid [cytosol] -> ADP [cytosol] + H+ [cytosol] + Pi [cytosol] + 4-hydroxy-atorvastatin-acid / para-hydroxy-atorvastatin acid [extracellular]. efflux of 4-hydroxy-atorvastatin-acid into bile, encoded by ABCC2 or ABCB1. PMID 17470524, 16258024.
- 4-hydroxy-atorvastatin-acid / para-hydroxy-atorvastatin acid [cytosol] <-> 4-hydroxy-atorvastatin-acid / para-hydroxy-atorvastatin acid [extracellular]. efflux of 4-hydroxy-atorvastatin-acid into portal blood, no gene assigned. PMID 14531725, 9804052, 12036392, 18720283.
- ATP + 4-hydroxy-atorvastatin-acid / para-hydroxy-atorvastatin acid -> AMP + PPi + 4-hydroxy-atorvastatin-lactone / para-hydroxy-atorvastatin lactone in the cytosol. conversion of 4-hydroxy-atorvastatin-lactone to its acid form in hepatocytes, no gene assigned. PMID 11038166, 14531725, 11950779.
- ATP [cytosol] + H2O [cytosol] + 4-hydroxy-atorvastatin-lactone / para-hydroxy-atorvastatin lactone [cytosol] -> ADP [cytosol] + H+ [cytosol] + Pi [cytosol] + 4-hydroxy-atorvastatin-lactone / para-hydroxy-atorvastatin lactone [extracellular]. efflux of 4-hydroxy-atorvastatin-lactone into bile, encoded by ABCC2 or ABCB1. PMID 17470524, 16258024.
- 4-hydroxy-atorvastatin-lactone / para-hydroxy-atorvastatin lactone [cytosol] <-> 4-hydroxy-atorvastatin-lactone / para-hydroxy-atorvastatin lactone [extracellular]. efflux of 4-hydroxy-atorvastatin-lactone into portal blood, no gene assigned. PMID 14531725, 9804052, 12036392, 18720283.
- 4-hydroxy-atorvastatin-acid / para-hydroxy-atorvastatin acid [endoplasmic reticulum] <-> 4-hydroxy-atorvastatin-acid / para-hydroxy-atorvastatin acid [cytosol]. 4HATVACIDitr, no gene assigned.
- UDP-glucuronate + atorvastatin-lactone -> H+ + UDP + atorvastatin-lactone-ether-glucuronide / G3 in the endoplasmic reticulum. glucuronidation of atorvastatin lactone to atorvastain lactone ether glucuronide (G3) in hepatocytes (EC 2.4.1.17), encoded by UGT2B7 or UGT1A1 or UGT1A8 or UGT1A3 or UGT1A4. PMID 17470524.
- H2O + atorvastatin-lactone-ether-glucuronide / G3 -> glucuronate + atorvastatin-lactone in the endoplasmic reticulum. spontaneous conversion of atorvastain lactone ether glucuronide (G3) to atorvastatin-lactone in hepatocytes, no gene assigned. PMID 17470524.
- atorvastatin-acid [cytosol] <-> atorvastatin-acid [endoplasmic reticulum]. ATVACIDitr, no gene assigned.
- H+ + NADPH + O2 + atorvastatin-acid -> H2O + NADP+ + 2-hydroxy-atorvastatin-acid / ortho-hydroxy-atorvastatin acid in the endoplasmic reticulum. oxidation of atorvastatin acid to 2-hydroxy-atorvastatin-acid in hepatocytes (EC 1.14.13.-, 1.14.14.1), encoded by CYP3A5 or CYP2C8 or CYP3A4. PMID 14531725, 9804052, 12036392, 15998357, 16388406, 18720283.
- UDP-glucuronate + 2-hydroxy-atorvastatin-acid / ortho-hydroxy-atorvastatin acid -> UDP + 2-hydroxy-atorvastatin-acyl-glucuronide in the endoplasmic reticulum. glucuronidation of 2-hydroxy-atorvastatin-acid in hepatocytes (EC 2.4.1.17), encoded by UGT1A3 or UGT1A4. PMID 17470524, 16258024.
- 2-hydroxy-atorvastatin-acyl-glucuronide [endoplasmic reticulum] <-> 2-hydroxy-atorvastatin-acyl-glucuronide [cytosol]. 2HATVACIDGLUCitr, no gene assigned.
- ATP [cytosol] + H2O [cytosol] + 2-hydroxy-atorvastatin-acyl-glucuronide [cytosol] -> ADP [cytosol] + H+ [cytosol] + Pi [cytosol] + 2-hydroxy-atorvastatin-acyl-glucuronide [extracellular]. efflux of 2-hydroxy-atorvastatin-acyl-glucuronide into bile, encoded by ABCC2 or ABCB1. PMID 17470524, 16258024.
- 2-hydroxy-atorvastatin-acid / ortho-hydroxy-atorvastatin acid [endoplasmic reticulum] <-> 2-hydroxy-atorvastatin-acid / ortho-hydroxy-atorvastatin acid [cytosol]. 2HATVACIDitr, no gene assigned.
- ATP + 2-hydroxy-atorvastatin-acid / ortho-hydroxy-atorvastatin acid -> AMP + PPi + 2-hydroxy-atorvastatin-lactone / ortho-hydroxy-atorvastatin lactone in the cytosol. conversion of 2-hydroxy-atorvastatin-acid to its lactone form in hepatocytes, no gene assigned. PMID 11038166, 14531725, 11950779.
- H2O + 2-hydroxy-atorvastatin-lactone / ortho-hydroxy-atorvastatin lactone -> H+ + 2-hydroxy-atorvastatin-acid / ortho-hydroxy-atorvastatin acid in the cytosol. conversion of 2-hydroxy-atorvastatin-lactone to its acid form in hepatocytes (EC 3.1.1.2), encoded by PON3. PMID 11038166, 14531725, 11950779.
- ATP [cytosol] + H2O [cytosol] + 2-hydroxy-atorvastatin-acid / ortho-hydroxy-atorvastatin acid [cytosol] -> ADP [cytosol] + H+ [cytosol] + Pi [cytosol] + 2-hydroxy-atorvastatin-acid / ortho-hydroxy-atorvastatin acid [extracellular]. efflux of 2-hydroxy-atorvastatin-acid into bile, encoded by ABCC2 or ABCB1. PMID 17470524, 16258024.
- 2-hydroxy-atorvastatin-acid / ortho-hydroxy-atorvastatin acid [cytosol] <-> 2-hydroxy-atorvastatin-acid / ortho-hydroxy-atorvastatin acid [extracellular]. efflux of 2-hydroxy-atorvastatin-acid into portal blood, no gene assigned. PMID 14531725, 9804052, 12036392, 18720283.
- ATP [cytosol] + H2O [cytosol] + 2-hydroxy-atorvastatin-lactone / ortho-hydroxy-atorvastatin lactone [cytosol] -> ADP [cytosol] + H+ [cytosol] + Pi [cytosol] + 2-hydroxy-atorvastatin-lactone / ortho-hydroxy-atorvastatin lactone [extracellular]. efflux of 2-hydroxy-atorvastatin-lactone into bile, encoded by ABCC2 or ABCB1. PMID 17470524, 16258024.
- 2-hydroxy-atorvastatin-lactone / ortho-hydroxy-atorvastatin lactone [cytosol] <-> 2-hydroxy-atorvastatin-lactone / ortho-hydroxy-atorvastatin lactone [extracellular]. efflux of 2-hydroxy-atorvastatin-lactone into portal blood, no gene assigned. PMID 14531725, 9804052, 12036392, 18720283.
- H+ + NADPH + O2 + atorvastatin-acid -> H2O + NADP+ + 4-hydroxy-atorvastatin-acid / para-hydroxy-atorvastatin acid in the endoplasmic reticulum. oxidation of atorvastatin acid to 4-hydroxy-atorvastatin-acid in hepatocytes (EC 1.14.13.-, 1.14.14.1), encoded by CYP3A5 or CYP2C8 or CYP3A4. PMID 14531725, 9804052, 12036392, 15998357, 16388406, 18720283.
- UDP-glucuronate + atorvastatin-acid -> UDP + atorvastatin-acyl-glucuronide / G2 in the endoplasmic reticulum. glucuronidation of atorvastatin to atorvastatin acyl glucuronide (G2) in hepatocytes (EC 2.4.1.17), encoded by UGT2B7 or UGT1A1 or UGT1A8 or UGT1A3 or UGT1A4. PMID 17470524.
- atorvastatin-acyl-glucuronide / G2 -> glucuronate + atorvastatin-lactone in the endoplasmic reticulum. spontaneous conversion of glucuronide (G2) to lactone form of atorvastatin, no gene assigned. PMID 17470524.
- 2 UDP-glucuronate + atorvastatin-acid -> 2 H+ + 2 UDP + atorvastatin-ether-glucuronide -G1 in the endoplasmic reticulum. glucuronidation of atorvastatin to atorvastatin ether glucuronide (G1) in hepatocytes (EC 2.4.1.17), encoded by UGT1A9 or UGT1A3 or UGT1A4. PMID 17470524.
- 2 H2O + atorvastatin-ether-glucuronide -G1 -> 2 glucuronate + atorvastatin-acid in the endoplasmic reticulum. spontaneous conversion of atorvastatin ether glucuronide (G1) to atorvastatin-acid, no gene assigned. PMID 17470524.
- AKG [cytosol] + Na+ [extracellular] + Torasemide [extracellular] <-> AKG [extracellular] + Na+ [cytosol] + Torasemide [cytosol]. uptake of torasemide into hepatocytes via OAT1, encoded by SLC22A6. PMID 15039295, 16934049, 15592327, 10919840.
- Torasemide [extracellular] <-> Torasemide [cytosol]. uptake of torasemide into enterocytes via diffusion, no gene assigned.
- Torasemide [cytosol] <-> Torasemide [endoplasmic reticulum]. TMDitr, no gene assigned.
- H+ + NADPH + O2 + Torasemide -> H2O + NADP+ + Torasemide-M1 in the endoplasmic reticulum. tolyl methylhydroxylation of torasemide in hepatocytes (EC 1.14.13.-), encoded by CYP2C9. PMID 7891318, 9474471, 15592327, 16969365, 19442083.
- O2 + Torasemide-M1 -> H+ + H2O + Torasemide-M5 in the endoplasmic reticulum. oxidation of torasemide-M1 to M5 in hepatocytes (EC 1.14.13.-), encoded by CYP2C9. PMID 7891318, 9474471, 15592327, 16969365, 19442083.
- Torasemide-M5 [cytosol] <-> Torasemide-M5 [endoplasmic reticulum]. TMDM5itr, no gene assigned.
- Torasemide-M1 [endoplasmic reticulum] <-> Torasemide-M1 [cytosol]. TMDM1itr, no gene assigned.
- H+ + NADPH + O2 + Torasemide -> H2O + NADP+ + Torasemide-M3 in the endoplasmic reticulum. hydroxylation of torasemide to torasemide-M3 in hepatocytes, no gene assigned. PMID 7891318, 9474471, 15592327, 16969365, 19442083.
- Torasemide-M3 [cytosol] <-> Torasemide-M3 [endoplasmic reticulum]. TMDM3itr, no gene assigned.
- ATP [cytosol] + H2O [cytosol] + Losartan [cytosol] -> ADP [cytosol] + H+ [cytosol] + Pi [cytosol] + Losartan [extracellular]. efflux of losartan by P-gp from the enterocytes into lumen (EC 3.6.3.44), encoded by ABCB1. PMID 20103563.
- Losartan [extracellular] <-> Losartan [cytosol]. uptake of losartan via diffusion into enterocytes, no gene assigned. PMID 10725273, 18824524.
- Losartan [cytosol] <-> Losartan [endoplasmic reticulum]. LSTNitr, no gene assigned.
- O2 + Losartan -> H+ + H2O + Losartan-E3174/ losartan-M6 in the endoplasmic reticulum. oxidation of losartan to active metabolite EXP3174 (M6) in hepatocytes (EC 1.14.13.-), encoded by CYP2C9 or CYP3A4. PMID 16029066, 7736913, 1352222, 8529329, 7736926, 11408373.
- UDP-glucuronate + Losartan-E3174/ losartan-M6 -> UDP + Losartan-M4 (glucuronide derivative) in the endoplasmic reticulum. glucuronidation of losartan-M6 to losartan-M4 in hepatocytes, no gene assigned. PMID 16029066, 1352222, 18378273.
- Losartan-M4 (glucuronide derivative) [cytosol] <-> Losartan-M4 (glucuronide derivative) [endoplasmic reticulum]. LSTNM4itr, no gene assigned.
- Losartan-E3174/ losartan-M6 [endoplasmic reticulum] <-> Losartan-E3174/ losartan-M6 [cytosol]. LST4EXPitr, no gene assigned.
- UDP-glucuronate + Losartan -> UDP + Losartan-N1-glucuronide in the endoplasmic reticulum. formation of losartan-N1-glucuronide in hepatocytes (EC 2.4.1.17), encoded by UGT1A10. PMID 18378273.
- Losartan-N1-glucuronide [cytosol] <-> Losartan-N1-glucuronide [endoplasmic reticulum]. LSTN1GLUCitr, no gene assigned.
- H+ + NADPH + O2 + Losartan -> H2O + NADP+ + Losartan-M1 in the endoplasmic reticulum. oxidation of losartan to Losartan-M1 in hepatocytes (EC 1.14.13.-), encoded by CYP2C9 or CYP3A4. PMID 16029066, 1352222, 18378273.
- Losartan-M1 [cytosol] <-> Losartan-M1 [endoplasmic reticulum]. LSTNM1itr, no gene assigned.
- H+ + NADPH + O2 + Losartan -> H2O + NADP+ + Losartan-M2 in the endoplasmic reticulum. oxidation of losartan to Losartan-M2 in hepatocytes (EC 1.14.13.-), encoded by CYP2C9 or CYP3A4. PMID 16029066, 1352222, 18378273.
- Losartan-M2 [cytosol] <-> Losartan-M2 [endoplasmic reticulum]. LSTNM2itr, no gene assigned.
- H+ + NADPH + O2 + Losartan -> H2O + NADP+ + Losartan-M5 in the endoplasmic reticulum. oxidation of losartan to Losartan-M5 in hepatocytes (EC 1.14.13.-), encoded by CYP2C9 or CYP3A4. PMID 16029066, 1352222, 18378273.
- Losartan-M5 [cytosol] <-> Losartan-M5 [endoplasmic reticulum]. LSTNM5itr, no gene assigned.
- UDP-glucuronate + Losartan -> UDP + Losartan-N2-glucuronide / Losartan-M7 in the endoplasmic reticulum. glucuronidation of losartan to losartan-M7/Losartan-N2-glucuronide in hepatocytes (EC 2.4.1.17), encoded by UGT2B7 or UGT2B17 or UGT1A9 or UGT1A1 or UGT1A8 or UGT1A10 or UGT1A3 or UGT1A7 or UGT1A4. PMID 16029066, 1352222, 18378273.
- Losartan-N2-glucuronide / Losartan-M7 [endoplasmic reticulum] <-> Losartan-N2-glucuronide / Losartan-M7 [cytosol]. LSTNM7itr, no gene assigned.
- Losartan-N2-glucuronide / Losartan-M7 [extracellular] <-> Losartan-N2-glucuronide / Losartan-M7 [cytosol]. uptake of Losartan-N2-glucuronide / Losartan-M7 into hepatocytes via diffusion, no gene assigned. PMID 16029066.
- Losartan-N1-glucuronide [cytosol] <-> Losartan-N1-glucuronide [extracellular]. efflux of Losartan-N1-glucuronide into hepatic vein, no gene assigned. PMID 9918907, 16029066, 9518174, 1352222.
- Losartan-M1 [cytosol] <-> Losartan-M1 [extracellular]. efflux of Losartan-M1 into hepatic vein, no gene assigned. PMID 9918907, 16029066, 9518174, 1352222.
- Losartan-M2 [cytosol] <-> Losartan-M2 [extracellular]. efflux of Losartan-M2 into hepatic vein, no gene assigned. PMID 9918907, 16029066, 9518174, 1352222.
- Losartan-M4 (glucuronide derivative) [cytosol] <-> Losartan-M4 (glucuronide derivative) [extracellular]. efflux of Losartan-M4 (glucuronide derivative) into hepatic vein, no gene assigned. PMID 9918907, 16029066, 9518174, 1352222.
- Losartan-M5 [cytosol] <-> Losartan-M5 [extracellular]. efflux of Losartan-M5 into hepatic vein, no gene assigned. PMID 9918907, 16029066, 9518174, 1352222.
- ATP [cytosol] + H2O [cytosol] + N-desmethyl-rosuvastatin [cytosol] -> ADP [cytosol] + H+ [cytosol] + Pi [cytosol] + N-desmethyl-rosuvastatin [extracellular]. efflux of N-desmethyl-rosuvastatin into bile, encoded by ABCG2. https://link.springer.com/chapter/10.1007/978-1-4419-0840-7_2
- NADP+ + nifedipine -> H+ + NADPH + Nitropyridine metabolite of nifedipine in the cytosol. oxidation of nifepine to nitropyridine metabolite in hepatocytes, no gene assigned. PMID 3203042, 12814972, 3609112. MetaNetX MNXR159779.
- Nitropyridine metabolite of nifedipine [cytosol] <-> Nitropyridine metabolite of nifedipine [extracellular]. exit of nitropyridine metabolite of nifedipine into portal vein, no gene assigned. PMID 3203042.
- Nitropyridine metabolite of nifedipine [cytosol] <-> Nitropyridine metabolite of nifedipine [endoplasmic reticulum]. NFDNPYitr, no gene assigned.
- SAH + Nitropyridine metabolite of nifedipine -> SAM + acid metabolite of nifedipine in the endoplasmic reticulum. demethylation of nitropyridine metabolite of nifedipine in hepatocytes, no gene assigned. PMID 3203042, 12814972, 3609112.
- H+ + NADPH + O2 + acid metabolite of nifedipine -> H2O + NADP+ + hydroxy metabolite of nifedipine in the endoplasmic reticulum. oxidation of acid metabolite of nifedipine in hepatocytes (EC 1.14.13.-, 1.14.14.1), encoded by CYP3A5 or CYP3A4. PMID 3203042, 12814972, 3609112.
- hydroxy metabolite of nifedipine [endoplasmic reticulum] <-> hydroxy metabolite of nifedipine [cytosol]. NFDOHitr, no gene assigned.
- H+ + hydroxy metabolite of nifedipine <-> H2O + lactone form of nifedipine in the cytosol. lactonization of hydroxy metabolite of nifedipine in hepatocytes, no gene assigned. PMID 3203042, 12814972, 3609112.
- lactone form of nifedipine [cytosol] <-> lactone form of nifedipine [extracellular]. exit of lactone form of nifedipine into portal vein, no gene assigned. PMID 3203042.
- hydroxy metabolite of nifedipine [cytosol] <-> hydroxy metabolite of nifedipine [extracellular]. exit of hydroxy metabolite of nifedipine into portal vein, no gene assigned. PMID 3203042.
- acid metabolite of nifedipine [endoplasmic reticulum] <-> acid metabolite of nifedipine [cytosol]. NFDACitr, no gene assigned.
- acid metabolite of nifedipine [cytosol] <-> acid metabolite of nifedipine [extracellular]. exit of acid metabolite of nifedipine into portal vein, no gene assigned. PMID 3203042.
- ATP [cytosol] + H2O [cytosol] + pitavastatin-M3 [cytosol] -> ADP [cytosol] + H+ [cytosol] + Pi [cytosol] + pitavastatin-M3 [extracellular]. efflux of pitavastatin-M3 into bile, encoded by ABCG2. https://link.springer.com/chapter/10.1007/978-1-4419-0840-7_2
- ATP [cytosol] + H2O [cytosol] + rosuvastatin-5S-lactone [cytosol] -> ADP [cytosol] + H+ [cytosol] + Pi [cytosol] + rosuvastatin-5S-lactone [extracellular]. efflux of rosuvastatin-5S-lactone into bile, encoded by ABCG2. https://link.springer.com/chapter/10.1007/978-1-4419-0840-7_2
- 2 H2O + rosuvastatin-5S-lactone -> 2 H+ + rosuvastatin in the cytosol. conversion of lactone to open acid form of rosuvastatin (EC 3.1.1.81), encoded by PON3. PMID 14693307, 11256847, 22108655, 11950779, 15801541.
- ATP [cytosol] + H2O [cytosol] + thiomethyl-sulphoxide-acetaminophen-glucuronide [cytosol] -> ADP [cytosol] + H+ [cytosol] + Pi [cytosol] + thiomethyl-sulphoxide-acetaminophen-glucuronide [extracellular]. efflux of thiomethyl-sulphoxide-acetaminophen-glucuronide into hepatic vein, no gene assigned. PMID 1026559, 11215692.
- 3-hydroxy-acetaminophen [cytosol] <-> 3-hydroxy-acetaminophen [endoplasmic reticulum]. 3OHACMPitr, no gene assigned.
- AM1Ac (cyclosporine) [cytosol] <-> AM1Ac (cyclosporine) [endoplasmic reticulum]. AM1ACCSitr, no gene assigned.
- AM1c-glucuronide (cyclosporine) [cytosol] <-> AM1c-glucuronide (cyclosporine) [endoplasmic reticulum]. AM1CGLCitr, no gene assigned.
- 31-O-Desmethyl,19-Hydroxy,37, 39-Epoxy-tacrolimus [cytosol] <-> 31-O-Desmethyl,19-Hydroxy,37, 39-Epoxy-tacrolimus [endoplasmic reticulum]. EPOXTACitr, no gene assigned.
- des-isopropyl-dihydro-fluvastatin-tetranor [cytosol] <-> des-isopropyl-dihydro-fluvastatin-tetranor [endoplasmic reticulum]. FVSTETitr, no gene assigned.
- UDP-glucuronate + des-isopropyl-dihydro-fluvastatin-tetranor -> H+ + UDP + des-isopropyl-dihydro-fluvastatin-tetranor-glucuronide in the endoplasmic reticulum. glucuronidation of des-isopropyl-dihydro-fluvastatin-tetranor, no gene assigned. PMID 8104114.
- des-isopropyl-dihydro-fluvastatin-tetranor-glucuronide [cytosol] <-> des-isopropyl-dihydro-fluvastatin-tetranor-glucuronide [endoplasmic reticulum]. FVSTETGLUitr, no gene assigned.
- glucuronide-thiomethyl-acetaminophen conjugate [cytosol] <-> glucuronide-thiomethyl-acetaminophen conjugate [endoplasmic reticulum]. GTACMPitr, no gene assigned.
- thiomethyl-sulphoxide-acetaminophen-glucuronide [cytosol] <-> thiomethyl-sulphoxide-acetaminophen-glucuronide [endoplasmic reticulum]. TSACMGLUCitr, no gene assigned.
- H2O2 [endoplasmic reticulum] <-> H2O2 [cytosol]. H2O2itr, no gene assigned. MetaNetX MNXR98640.
- H2O + NAD+ + UDP-glucuronate -> CO2 + NADH + udp-ribose in the cytosol. UDPRIBc, no gene assigned.
- PAPS [endoplasmic reticulum] <-> PAPS [cytosol]. PAPSitr, no gene assigned.
- PAPS + acetaminophen/paracetamol -> H+ + PAP + sulphate-conjugate-acetaminophen in the cytosol. sulphation of acetaminophen in hepatocytes (EC 2.8.2.1), encoded by SULT1A1. PMID 2088871, 11535246, 9194521, 11215692.
- ATP [cytosol] + H2O [cytosol] + sulphate-conjugate-acetaminophen [cytosol] -> ADP [cytosol] + H+ [cytosol] + Pi [cytosol] + sulphate-conjugate-acetaminophen [extracellular]. efflux of acetaminophen-sulphate into hepatic vein, encoded by ABCC3 or ABCC4. PMID 17640958.
- PAPS + cyclosporine -> H+ + PAP + cyclosporine-sulphate in the cytosol. conjugation of cyclosporine with sulphate for excretion in hepatocytes, no gene assigned. PMID 8361996.
- ATP [cytosol] + H2O [cytosol] + cyclosporine-sulphate [cytosol] -> ADP [cytosol] + H+ [cytosol] + Pi [cytosol] + cyclosporine-sulphate [extracellular]. efflux of cyclosporine-sulphate into bile, no gene assigned. PMID 8361996, 8595701, 3276417, 1788988. https://link.springer.com/chapter/10.1007/978-1-4419-0840-7_2
- cyclosporine-sulphate [cytosol] <-> cyclosporine-sulphate [extracellular]. efflux of cyclosporine-sulphate into hepatic vein, no gene assigned. PMID 8361996, 8595701, 3276417, 1788988. https://link.springer.com/chapter/10.1007/978-1-4419-0840-7_2
- PAPS + thiomethyl-conjugate-acetaminophen -> H+ + PAP + sulphate-conjugate of thiomethyl-acetaminophen in the cytosol. sulphation of thiomethyl-acetaminophen conjugate in hepatocytes, no gene assigned. PMID 1026559.
- ATP [cytosol] + H2O [cytosol] + sulphate-conjugate of thiomethyl-acetaminophen [cytosol] -> ADP [cytosol] + H+ [cytosol] + Pi [cytosol] + sulphate-conjugate of thiomethyl-acetaminophen [extracellular]. efflux of sulphate-thiomethyl-acetaminophen conjugate into hepatic vein, no gene assigned. PMID 1026559, 11215692.
- PAPS + thiomethyl-sulphoxide-conjugate-acetaminophen -> H+ + PAP + thiomethyl-sulphoxide-acetaminophen-sulphate in the cytosol. sulphation of thiomethyl-sulphoxide-conjugate of acetaminophen in hepatocytes, no gene assigned. PMID 1026559.
- ATP [cytosol] + H2O [cytosol] + thiomethyl-sulphoxide-acetaminophen-sulphate [cytosol] -> ADP [cytosol] + H+ [cytosol] + Pi [cytosol] + thiomethyl-sulphoxide-acetaminophen-sulphate [extracellular]. efflux of thiomethyl-sulphoxide-acetaminophen-sulphate into hepatic vein, no gene assigned. PMID 1026559, 11215692.
- H+ + NADPH + O2 + Tacrolimus -> H2O + NADP+ + 12-HT or M-VI, 12-hydroxy tacrolimus in the endoplasmic reticulum. oxidation of tacrolimus in hepatocytes (EC 1.14.13.-, 1.14.14.1), encoded by CYP3A5 or CYP3A4. PMID 16501005, 12190331, 7536652, 1382896, 17965516.
- 12-HT or M-VI, 12-hydroxy tacrolimus [endoplasmic reticulum] <-> 12-HT or M-VI, 12-hydroxy tacrolimus [cytosol]. 12HTACRitr, no gene assigned.
- ATP [cytosol] + H2O [cytosol] + 12-HT or M-VI, 12-hydroxy tacrolimus [cytosol] -> ADP [cytosol] + H+ [cytosol] + Pi [cytosol] + 12-HT or M-VI, 12-hydroxy tacrolimus [extracellular]. efflux of 12-hydroxy tacrolimus into intestinal lumen by ABC transporter, no gene assigned. PMID 12190331.
- 12-HT or M-VI, 12-hydroxy tacrolimus [cytosol] <-> 12-HT or M-VI, 12-hydroxy tacrolimus [extracellular]. exit of 12-hydroxy tacrolimus into portal blood, no gene assigned. PMID 12676880, 8732283, 12676880.
- H+ + SAH + 13-O-desmethyl tacrolimus, 13-DMT or M-I -> SAM + 13,31-O-Didesmethyl-tacrolimus in the endoplasmic reticulum. demethylation of 13-O-desmethyl-tacrolimus to 13,31-O-Didesmethyl-tacrolimus in hepatocytes, no gene assigned. PMID 12190331, 7536652, 17965516.
- 13,31-O-Didesmethyl-tacrolimus [endoplasmic reticulum] <-> 13,31-O-Didesmethyl-tacrolimus [cytosol]. 13HTACRitr, no gene assigned.
- ATP [cytosol] + H2O [cytosol] + 13,31-O-Didesmethyl-tacrolimus [cytosol] -> ADP [cytosol] + H+ [cytosol] + Pi [cytosol] + 13,31-O-Didesmethyl-tacrolimus [extracellular]. efflux of 13,31-O-Didesmethyl-tacrolimus into bile, no gene assigned. PMID 10348790, 17965516, 12190331, 7534100.
- 13,31-O-Didesmethyl-tacrolimus [cytosol] -> 13,31-O-Didesmethyl-tacrolimus [extracellular]. exit of 13,31-O-Didesmethyl-tacrolimus into hepatic vein, no gene assigned. PMID 10348790, 17965516, 12190331, 7534100.
- H+ + SAH + 31-DMT or M-II, 31-O-desmethyl tacrolimus -> SAM + 13,31-O-Didesmethyl-tacrolimus in the endoplasmic reticulum. demethylation of 31-O-desmethyl-tacrolimus to 13,31-O-Didesmethyl-tacrolimus in hepatocytes, no gene assigned. PMID 12190331, 7536652, 17965516.
- H+ + SAH + Tacrolimus -> SAM + 13-O-desmethyl tacrolimus, 13-DMT or M-I in the endoplasmic reticulum. demthylation of tacrolimus to 13-O-desmethyl tacrolimus in hepatocytes, no gene assigned. PMID 16501005, 12190331, 7536652, 1382896.
- H+ + SAH + 13-O-desmethyl tacrolimus, 13-DMT or M-I -> SAM + 13,15-O-didesmethyl tacrolimus in the endoplasmic reticulum. demthylation of 13-O-desmethyl tacrolimus to 13,15-O-didesmethyl tacrolimus in hepatocytes, no gene assigned. PMID 16501005, 12190331, 7536652, 1382896.
- 13,15-O-didesmethyl tacrolimus [endoplasmic reticulum] <-> 13,15-O-didesmethyl tacrolimus [cytosol]. 1513TACRitr, no gene assigned.
- ATP [cytosol] + H2O [cytosol] + 13,15-O-didesmethyl tacrolimus [cytosol] -> ADP [cytosol] + H+ [cytosol] + Pi [cytosol] + 13,15-O-didesmethyl tacrolimus [extracellular]. efflux of 13,15-O-didesmethyl tacrolimus into intestinal lumen by ABC transporter, no gene assigned. PMID 12190331.
- 13,15-O-didesmethyl tacrolimus [cytosol] <-> 13,15-O-didesmethyl tacrolimus [extracellular]. exit of 13,15-O-didesmethyl tacrolimus into portal blood, no gene assigned. PMID 12676880, 8732283, 12676880.
- 13-O-desmethyl tacrolimus, 13-DMT or M-I [endoplasmic reticulum] <-> 13-O-desmethyl tacrolimus, 13-DMT or M-I [cytosol]. 13DMTitr, no gene assigned.
- ATP [cytosol] + H2O [cytosol] + 13-O-desmethyl tacrolimus, 13-DMT or M-I [cytosol] -> ADP [cytosol] + H+ [cytosol] + Pi [cytosol] + 13-O-desmethyl tacrolimus, 13-DMT or M-I [extracellular]. efflux of 13-O-desmethyl tacrolimus into intestinal lumen by ABC transporter, no gene assigned. PMID 12190331.
- 13-O-desmethyl tacrolimus, 13-DMT or M-I [cytosol] <-> 13-O-desmethyl tacrolimus, 13-DMT or M-I [extracellular]. exit of 13-O-desmethyl tacrolimus into portal blood, no gene assigned. PMID 12676880, 8732283, 12676880.
- H+ + NADPH + O2 + 4-OH-midazolam -> H2O + NADP+ + 1,4-Dihydroxy-midazolam in the endoplasmic reticulum. oxidation of 4-OH-midazolam to 1,4-Dihydroxy-midazolam in hepatocytes (EC 1.14.13.-, 1.14.14.1), encoded by CYP3A5 or CYP3A4. PMID 8689807, 3196361, 8185679, 18256203, 17635335.
- 1,4-Dihydroxy-midazolam [endoplasmic reticulum] <-> 1,4-Dihydroxy-midazolam [cytosol]. 14HMDZitr, no gene assigned.
- 1,4-Dihydroxy-midazolam [cytosol] <-> 1,4-Dihydroxy-midazolam [extracellular]. efflux of 1,4-Dihydroxy-midazolam into hepatic vein, no gene assigned. PMID 18256203, 7199324.
- H+ + NADPH + O2 + 1'-OH-midazolam -> H2O + NADP+ + 1,4-Dihydroxy-midazolam in the endoplasmic reticulum. oxidation of 1-OH-midazolam to 1,4-Dihydroxy-midazolam in hepatocytes (EC 1.14.13.-, 1.14.14.1), encoded by CYP3A5 or CYP3A4. PMID 8689807, 3196361, 8185679, 18256203, 17635335.
- H+ + SAH + 15-DMT or M-III, 15-O-desmethyl tacrolimus -> SAM + 13,15-O-didesmethyl tacrolimus in the endoplasmic reticulum. demthylation of 15-O-desmethyl tacrolimus to 13,15-O-didesmethyl tacrolimus in hepatocytes, no gene assigned. PMID 12190331, 7536652, 17965516.
- H+ + SAH + 15-DMT or M-III, 15-O-desmethyl tacrolimus -> SAM + 15,31-O-Didesmethyl-tacrolimus in the endoplasmic reticulum. demethylation of 15-O-desmethyl tacrolimus to 15, 31-O-Didesmethyl-tacrolimus in hepatocytes, no gene assigned. PMID 12190331, 7536652, 17965516.
- 15,31-O-Didesmethyl-tacrolimus [endoplasmic reticulum] <-> 15,31-O-Didesmethyl-tacrolimus [cytosol]. 1531TACRitr, no gene assigned.
- ATP [cytosol] + H2O [cytosol] + 15,31-O-Didesmethyl-tacrolimus [cytosol] -> ADP [cytosol] + H+ [cytosol] + Pi [cytosol] + 15,31-O-Didesmethyl-tacrolimus [extracellular]. efflux of 15, 31-O-Didesmethyl-tacrolimus into bile, no gene assigned. PMID 10348790, 17965516, 12190331, 7534100.
- 15,31-O-Didesmethyl-tacrolimus [cytosol] -> 15,31-O-Didesmethyl-tacrolimus [extracellular]. exit of 15, 31-O-Didesmethyl-tacrolimus into hepatic vein, no gene assigned. PMID 10348790, 17965516, 12190331, 7534100.
- H+ + SAH + 31-DMT or M-II, 31-O-desmethyl tacrolimus -> SAM + 15,31-O-Didesmethyl-tacrolimus in the endoplasmic reticulum. demethylation of 31-O-desmethyl tacrolimus to 15, 31-O-Didesmethyl-tacrolimus in hepatocytes, no gene assigned. PMID 12190331, 7536652, 17965516.
- H+ + SAH + Tacrolimus -> SAM + 15-DMT or M-III, 15-O-desmethyl tacrolimus in the endoplasmic reticulum. demethylation of tacrolimus to 15-O-desmethyl tacrolimus in hepatocytes, no gene assigned. PMID 16501005, 12190331, 7536652, 1382896.
- 15-DMT or M-III, 15-O-desmethyl tacrolimus [endoplasmic reticulum] <-> 15-DMT or M-III, 15-O-desmethyl tacrolimus [cytosol]. 15DMTitr, no gene assigned.
- ATP [cytosol] + H2O [cytosol] + 15-DMT or M-III, 15-O-desmethyl tacrolimus [cytosol] -> ADP [cytosol] + H+ [cytosol] + Pi [cytosol] + 15-DMT or M-III, 15-O-desmethyl tacrolimus [extracellular]. efflux of 15-O-desmethyl tacrolimus into intestinal lumen by ABC transporter, no gene assigned. PMID 12190331.
- 15-DMT or M-III, 15-O-desmethyl tacrolimus [cytosol] <-> 15-DMT or M-III, 15-O-desmethyl tacrolimus [extracellular]. exit of 15-O-desmethyl tacrolimus into portal blood, no gene assigned. PMID 12676880, 8732283, 12676880.
- UDP-glucuronate + 1'-OH-midazolam -> H+ + UDP + 1'-OH-midazolam-glucuronide in the endoplasmic reticulum. glucuronidation of 1-OH-midazolam in enterocytes, encoded by UGT2B4 or UGT2B7 or UGT1A4. PMID 17998299.
- H+ + NADPH + O2 + Midazolam -> H2O + NADP+ + 1'-OH-midazolam in the endoplasmic reticulum. oxidation of midazolam to 1-OH-midazolam in hepatocytes (EC 1.14.13.-, 1.14.14.1), encoded by CYP3A5 or CYP3A4. PMID 8689807, 3196361, 8185679, 18256203, 17635335.
- 1'-OH-midazolam [endoplasmic reticulum] <-> 1'-OH-midazolam [cytosol]. 1OHMDZitr, no gene assigned.
- 1'-OH-midazolam [cytosol] <-> 1'-OH-midazolam [extracellular]. efflux of 1-OH-midazolam into portal blood, no gene assigned. PMID 17498391.
- H+ + SAH + Tacrolimus -> SAM + 31-DMT or M-II, 31-O-desmethyl tacrolimus in the endoplasmic reticulum. demethylation of tacrolimus to 31-O-desmethyl tacrolimus in hepatocytes, no gene assigned. PMID 16501005, 12190331, 7536652, 1382896.
- 31-DMT or M-II, 31-O-desmethyl tacrolimus [endoplasmic reticulum] <-> 31-DMT or M-II, 31-O-desmethyl tacrolimus [cytosol]. 31DMTitr, no gene assigned.
- ATP [cytosol] + H2O [cytosol] + 31-DMT or M-II, 31-O-desmethyl tacrolimus [cytosol] -> ADP [cytosol] + H+ [cytosol] + Pi [cytosol] + 31-DMT or M-II, 31-O-desmethyl tacrolimus [extracellular]. efflux of 31-O-desmethyl tacrolimus into intestinal lumen by ABC transporter, no gene assigned. PMID 12190331.
- 31-DMT or M-II, 31-O-desmethyl tacrolimus [cytosol] <-> 31-DMT or M-II, 31-O-desmethyl tacrolimus [extracellular]. exit of 31-O-desmethyl tacrolimus into portal blood, no gene assigned. PMID 12676880, 8732283, 12676880.
- H2O + 3''-hydroxy-lovastatin lactone form -> H+ + 3''-hydroxy-lovastatin acid form in the cytosol. conversion of 3-hydroxy-lovastatin lactone to acid form (EC 3.1.1.2), encoded by PON3. PMID 1929403.
- ATP [cytosol] + H2O [cytosol] + 3''-hydroxy-lovastatin acid form [cytosol] -> ADP [cytosol] + H+ [cytosol] + Pi [cytosol] + 3''-hydroxy-lovastatin acid form [extracellular]. release of 3-hydroxy-lovastatin acid form into bile, no gene assigned. PMID 1929403.

Subsystem: Drug metabolism